Glycolysis / gluconeogenesis in Saccharomyces cerevisiae S288C
Subsystem of The Consensus Genome-Scale Metabolic Model of Yeast (hongzhonglu/digital_cell_course), a genome-scale metabolic model of Saccharomyces cerevisiae S288C. It holds 26 reactions and 42 genes.

1. mitochondrial alcohol dehydrogenase (r_0165), EC 1.1.1.1
   acetaldehyde + H+ + NADH => ethanol + NAD  (mitochondrion)
   Genes: ADH4 [YGL256W] or ADH3 [YMR083W]
   Evidence: PMID 12499363

2. aldehyde dehydrogenase (acetylaldehyde, NAD) (r_0174), EC 1.2.1.5
   acetaldehyde + H2O + NAD => acetate + 2 H+ + NADH  (mitochondrion)
   Genes: ALD4 [YOR374W]
   Evidence: PMID 15256563

3. D-fructose 1-phosphate D-glyceraldehyde-3-phosphate-lyase (r_0322), EC 4.1.2.13
   D-fructose 1-phosphate <=> D-glyceraldehyde + dihydroxyacetone phosphate  (cytoplasm)
   Genes: FBA1 [YKL060C]

4. fructose-bisphosphate aldolase (r_0450), EC 4.1.2.13
   D-fructose 1,6-bisphosphate <=> dihydroxyacetone phosphate + glyceraldehyde 3-phosphate  (cytoplasm)
   Genes: FBA1 [YKL060C]
   Evidence: PMID 8435847

5. sedoheptulose 1,7-bisphosphate D-glyceraldehyde-3-phosphate-lyase (r_0990), EC 4.1.2.13
   sedoheptulose 1,7-bisphosphate <=> D-erythrose 4-phosphate + dihydroxyacetone phosphate  (cytoplasm)
   Genes: FBA1 [YKL060C]

6. triose-phosphate isomerase (r_1054), EC 5.3.1.1
   dihydroxyacetone phosphate <=> glyceraldehyde 3-phosphate  (cytoplasm)
   Genes: TPI1 [YDR050C]
   Evidence: PMID 6759603

7. glyceraldehyde-3-phosphate dehydrogenase (r_0486), EC 1.2.1.12
   glyceraldehyde 3-phosphate + NAD + phosphate <=> 1,3-bisphospho-D-glycerate + H+ + NADH  (cytoplasm)
   Genes: TDH3 [YGR192C] or TDH1 [YJL052W] or TDH2 [YJR009C]
   Evidence: PMID 3905788

8. diphosphoglyceromutase (r_0356), EC 5.4.2.11
   1,3-bisphospho-D-glycerate <=> 2,3-bisphospho-D-glyceric acid + H+  (cytoplasm)
   Genes: GPM1 [YKL152C]
   Evidence: PMID 6313356

9. phosphoglycerate kinase (r_0892), EC 2.7.2.3
   1,3-bisphospho-D-glycerate + ADP <=> 3-phosphonato-D-glycerate(3-) + ATP  (cytoplasm)
   Genes: PGK1 [YCR012W]
   Evidence: PMID 6347186

10. phosphoglycerate mutase (r_0893), EC 5.4.2.11
   3-phosphonato-D-glycerate(3-) <=> 2-phospho-D-glyceric acid  (cytoplasm)
   Genes: YOR283W or GPM1 [YKL152C]
   Evidence: PMID 3033435

11. enolase (r_0366), EC 4.2.1.11
   2-phospho-D-glyceric acid <=> H2O + phosphoenolpyruvate  (cytoplasm)
   Genes: ERR2 [YPL281C] or ENO1 [YGR254W] or ENO2 [YHR174W] or ERR3 [YMR323W] or ERR1 [YOR393W]
   Evidence: PMID 7520111

12. pyruvate kinase (r_0962), EC 2.7.1.40
   ADP + H+ + phosphoenolpyruvate => ATP + pyruvate  (cytoplasm)
   Genes: CDC19 [YAL038W] or PYK2 [YOR347C]
   Evidence: PMID 6185493

13. pyruvate decarboxylase (r_0959), EC 4.1.1.-, 4.1.1.1, 4.1.1.43, 4.1.1.74
   H+ + pyruvate => acetaldehyde + carbon dioxide  (cytoplasm)
   Genes: PDC6 [YGR087C] or PDC1 [YLR044C] or PDC5 [YLR134W]

14. aldehyde dehydrogenase (acetaldehyde, NADP) (r_0173), EC 1.2.1.4
   acetaldehyde + H2O + NADP(+) => acetate + 2 H+ + NADPH  (cytoplasm)
   Genes: ALD6 [YPL061W]
   Evidence: PMID 15256563

15. pyruvate decarboxylase (acetoin-forming) (r_0960), EC 4.1.1.-, 4.1.1.1, 4.1.1.43, 4.1.1.74
   acetaldehyde + H+ + pyruvate => (R)-acetoin + carbon dioxide  (cytoplasm)
   Genes: PDC6 [YGR087C] or PDC1 [YLR044C] or PDC5 [YLR134W]
   Evidence: PMID 12902239

16. alcohol dehydrogenase, (acetaldehyde to ethanol) (r_2115), EC 1.1.1.1
   acetaldehyde + H+ + NADH => ethanol + NAD  (cytoplasm)
   Genes: ADH5 [YBR145W] or ADH1 [YOL086C]
   Evidence: PMID 12499363

17. acetaldehyde dehydrogenase (r_2116), EC 1.2.1.3
   acetaldehyde + H2O + NAD => acetate + 2 H+ + NADH  (cytoplasm)
   Genes: HFD1 [YMR110C] or ALD2 [YMR170C] or ALD5 [YER073W] or ALD4 [YOR374W]
   Note: MetaNetX ID curated (PR #220) | KEGG ID curated (PR #220) | model.S(601,851) curated (PR #222)

18. hexokinase (D-fructose:ATP) (r_0533), EC 2.7.1.1
   ATP + D-fructose => ADP + D-fructose 6-phosphate + H+  (cytoplasm)
   Genes: NGK1 [YLR446W] or HXK1 [YFR053C] or HXK2 [YGL253W]

19. glucose-6-phosphate isomerase (r_0467), EC 5.3.1.9
   D-glucose 6-phosphate <=> D-fructose 6-phosphate  (cytoplasm)
   Genes: PGI1 [YBR196C]
   Evidence: PMID 8435847
   Note: alternative MetaNetX ID MNXR130328 (PR #220)

20. phosphofructokinase (r_0886), EC 2.7.1.11
   ATP + D-fructose 6-phosphate => ADP + D-fructose 1,6-bisphosphate + H+  (cytoplasm)
   Genes: PFK1 [YGR240C] and PFK2 [YMR205C]
   Evidence: PMID 3007939

21. hexokinase (D-glucose:ATP) (r_0534), EC 2.7.1.1, 2.7.1.2
   ATP + D-glucose => ADP + D-glucose 6-phosphate + H+  (cytoplasm)
   Genes: NGK1 [YLR446W] or GLK1 [YCL040W] or HXK1 [YFR053C] or HXK2 [YGL253W] or EMI2 [YDR516C]
   Evidence: PMID 6394965

22. hexokinase (D-mannose:ATP) (r_0535), EC 2.7.1.1
   ATP + D-mannose => ADP + D-mannose 6-phosphate + H+  (cytoplasm)
   Genes: NGK1 [YLR446W] or HXK1 [YFR053C] or HXK2 [YGL253W]

23. pyruvate dehydrogenase (r_0961), EC 1.2.4.1, 1.8.1.4, 2.3.1.12
   coenzyme A + NAD + pyruvate => acetyl-CoA + carbon dioxide + NADH  (mitochondrion)
   Genes: PDB1 [YBR221C] and PDA1 [YER178W] and LPD1 [YFL018C] and PDX1 [YGR193C] and LAT1 [YNL071W]
   Evidence: PMID 8433986

24. alpha-D-Glucose 6-phosphate ketol-isomerase (r_4288), EC 5.1.3.15
   alpha-D-Glucose 6-phosphate <=> beta-D-Glucose 6-phosphate  (cytoplasm)
   Genes: YMR099C
   Note: added after new annotation (PR #142)

25. phosphofructokinase (s7p) (r_0887), EC 2.7.1.11
   ATP + sedoheptulose 7-phosphate => ADP + H+ + sedoheptulose 1,7-bisphosphate  (cytoplasm)
   Genes: PFK1 [YGR240C] and PFK2 [YMR205C]

26. sedoheptulose bisphosphatase (r_2126), EC 3.1.3.37
   H2O + sedoheptulose 1,7-bisphosphate => phosphate + sedoheptulose 7-phosphate  (cytoplasm)
   Genes: SHB17 [YKR043C]
   Evidence: PMID 21663798, 22672422
   Note: model.S(610,855) curated (PR #222)

Genes: ADH4, ADH3, ALD6, ALD4, FBA1, GPM1, ERR2, ENO1, ENO2, ERR3, ERR1, PGI1, TDH3, TDH1, TDH2, NGK1, HXK1, HXK2, GLK1, EMI2, PFK1, PFK2, PGK1, YOR283W, PDC6, PDC1, PDC5, PDB1, PDA1, LPD1, PDX1, LAT1, CDC19, PYK2, TPI1, ADH5, ADH1, HFD1, ALD2, ALD5, SHB17, YMR099C